Reactions with no subsystem in Comamonas kerstersii (metagenomic species pangenome msp_1205) (part 2 of 3)
Subsystem of Gut microbiome atlas model msp_1205, a genome-scale metabolic model of Comamonas kerstersii (metagenomic species pangenome msp_1205). It holds 533 reactions.

- ATP + CoA + H+ + fa6 → PPi + AMP + fa6coa in the cytosol. FACOAL160(ISO) (EC 6.2.1.3), no gene assigned.
- Glycerol-3-phosphate + fa6coa → CoA + 1-isohexadecanoyl-sn-glycerol 3-phosphate in the cytosol. isohexadecanoyl-glycerol-3-phosphate O-acyltransferase (EC 2.3.1.15), no gene assigned.
- fa6coa + 1-isohexadecanoyl-sn-glycerol 3-phosphate → CoA + 1,2-diisohexadecanoyl-sn-glycerol 3-phosphate in the cytosol. isohexadecanoyl-1-acylglycerol-3-phosphate O-acyltransferase (EC 2.3.1.51), no gene assigned.
- CTP + 1,2-diisohexadecanoyl-sn-glycerol 3-phosphate ⇌ PPi + CDP-1,2-diisohexadecanoylglycerol in the cytosol. isohexadecanoyl-phosphatidate cytidylyltransferase (EC 2.7.7.41), no gene assigned.
- L-Serine + CDP-1,2-diisohexadecanoylglycerol → CMP + H+ + Diisohexadecanoylphosphatidylserine in the cytosol. isohexadecanoyl-CDPdiacylglycerol-serine O-phosphatidyltransferase (EC 2.7.8.8), no gene assigned.
- Glycerol-3-phosphate + CDP-1,2-diisohexadecanoylglycerol → CMP + Diisohexadecanoylphosphatidylglycerophosphate in the cytosol. isohexadecanoyl-CDPdiacylglycerol:sn-glycerol-3-phosphate 3-phosphatidyltransferase (EC 2.7.8.5), no gene assigned.
- H2O + Diisohexadecanoylphosphatidylglycerophosphate → Phosphate + H+ + Diisohexadecanoylphosphatidylglycerol in the cytosol. isohexadecanoyl-Phosphatidylglycerophosphate phosphohydrolase (EC 3.1.3.27), no gene assigned.
- ATP + CoA + H+ + fa6 → PPi + AMP + Iso-C16:0 CoA in the cytosol. fatty-acid--CoA ligase (Iso-C16:0) (EC 6.2.1.3), no gene assigned.
- 11 NADPH + 16 H+ + 6 Malonyl-CoA + 2-Methylbutyryl-CoA ⇌ 5 H2O + 11 NADP + 7 CoA + 6 CO2 + Fatty acid (Anteiso-C17:1) in the cytosol. b-ketoacyl synthetase (Anteiso-C17:1) (EC 2.3.1.41), no gene assigned.
- ATP + CoA + Fatty acid (Anteiso-C17:1) → PPi + AMP + Anteiso-C17:1 CoA in the cytosol. fatty-acid--CoA ligase (anteiso-C17:1) (EC 6.2.1.3), no gene assigned.
- 16 NADPH + Acetyl-CoA + 23 H+ + 8 Malonyl-CoA → 7 H2O + 16 NADP + 9 CoA + 8 CO2 + ocdca in the cytosol. b-ketoacyl synthetase (n-C18:0) (EC 2.3.1.41), no gene assigned.
- ATP + H+ + ocdca + 2-Acyl-sn-glycero-3-phosphoethanolamine (n-C18:0) → PPi + AMP + phosphatidylethanolamine dioctadecanoyl in the cytosol. 2-acyl-glycerophospho-ethanolamine acyltransferase (n-C18:0) (EC 2.3.1.40), no gene assigned.
- H2O + phosphatidylethanolamine dioctadecanoyl → H+ + ocdca + 2-Acyl-sn-glycero-3-phosphoethanolamine (n-C18:0) in the cytosol. Phospholipase A1 (phosphatidylethanolamine, n-C18:0) (periplasm) (EC 3.1.1.32), no gene assigned.
- ATP + H+ + ocdca + 2-Acyl-sn-glycero-3-phosphoglycerol octadecanoyl → PPi + AMP + Phosphatidylglycerol dioctadecanoyl in the cytosol. 2-acyl-glycerophospho-glycerol acyltransferase (n-C18:0) (EC 2.3.1.40), no gene assigned.
- H2O + Phosphatidylglycerol dioctadecanoyl → H+ + ocdca + 2-Acyl-sn-glycero-3-phosphoglycerol octadecanoyl in the cytosol. Phospholipase A1 (phosphatidylglycerol, n-C18:0) (periplasm) (EC 3.1.1.32), no gene assigned.
- ATP + CoA + H+ + ocdca → PPi + AMP + strcoa in the cytosol. fatty-acid-CoA ligase (octadecanoate transport via vectoral Co-A coupling) (EC 6.2.1.3), no gene assigned.
- strcoa + 1-octadecanoyl-sn-glycerol 3-phosphate → CoA + 1,2-dioctadecanoyl-sn-glycerol 3-phosphate in the cytosol. stearoyl-1-acylglycerol-3-phosphate O-acyltransferase (EC 2.3.1.51), no gene assigned.
- CTP + 1,2-dioctadecanoyl-sn-glycerol 3-phosphate ⇌ PPi + CDP-1,2-dioctadecanoylglycerol in the cytosol. CDP-diacylglycerol synthetase (n-C18:0) (EC 2.7.7.41), no gene assigned.
- Glycerol-3-phosphate + CDP-1,2-dioctadecanoylglycerol ⇌ CMP + Phosphatidylglycerophosphate dioctadecanoyl in the cytosol. Phosphatidylglycerol synthase (n-C18:0) (EC 2.7.8.5), no gene assigned.
- H2O + Phosphatidylglycerophosphate dioctadecanoyl → Phosphate + H+ + Phosphatidylglycerol dioctadecanoyl in the cytosol. phosphatidylglycerol phosphate phosphatase (n-C18:0) (EC 3.1.3.27), no gene assigned.
- H2O + Phosphatidylglycerol dioctadecanoyl → H+ + ocdca + 1-Acyl-sn-glycero-3-phosphoglycerol octadecanoyl in the cytosol. Phospholipase A2 (phosphatidylglycerol, n-C18:0) (periplasm) (EC 3.1.1.4), no gene assigned.
- H2O + phosphatidylethanolamine dioctadecanoyl ⇌ 3 H+ + ocdca + L-2-Lysophosphatidylethanolamine in the cytosol. Phospholipase A2 (phosphatidylethanolamine, n-C18:0) (periplasm) (EC 3.1.1.4), no gene assigned.
- L-Serine + CDP-1,2-dioctadecanoylglycerol → CMP + H+ + phosphatidylserine dioctadecanoyl in the cytosol. Phosphatidylserine syntase (n-C18:0) (EC 2.7.8.8), no gene assigned.
- H2O + 1,2-dioctadecanoyl-sn-glycerol 3-phosphate → H+ + ocdca + 2-octadecanoyl-sn-glycerol 3-phosphate in the cytosol. Phospholipase A1 (phosphatidate, n-C18:0) (periplasm) (EC 3.1.1.32), no gene assigned.
- H2O + 1,2-dioctadecanoyl-sn-glycerol 3-phosphate → H+ + ocdca + 1-octadecanoyl-sn-glycerol 3-phosphate in the cytosol. Phospholipase A2 (phosphatidate, n-C18:0) (periplasm) (EC 3.1.1.4), no gene assigned.
- Octadecanoyl-ACP + 1-octadecanoyl-sn-glycerol 3-phosphate → ACP + 1,2-dioctadecanoyl-sn-glycerol 3-phosphate in the cytosol. 1-octadecanoyl-sn-glycerol 3-phosphate O-acyltransferase (n-C18:0) (EC 2.3.1.51), no gene assigned.
- 15 NADPH + Acetyl-CoA + 22 H+ + 8 Malonyl-CoA → 7 H2O + 15 NADP + 9 CoA + 8 CO2 + octadecenoate in the cytosol. b-ketoacyl synthetase (n-C18:1) (EC 2.3.1.41), no gene assigned.
- 11 NADPH + 16 H+ + 6 Malonyl-CoA + Isobutyryl-CoA ⇌ 5 H2O + 11 NADP + 7 CoA + 6 CO2 + Fatty acid (Iso-C16:1) in the cytosol. b-ketoacyl synthetase (Iso-C16:1) (EC 2.3.1.41), no gene assigned.
- ATP + CoA + Fatty acid (Iso-C16:1) → PPi + AMP + Iso-C16:1 CoA in the cytosol. fatty-acid--CoA ligase (Iso-C16:1) (EC 6.2.1.3), no gene assigned.
- 13 NADPH + Acetyl-CoA + 19 H+ + 7 Malonyl-CoA → 6 H2O + 13 NADP + 8 CoA + 7 CO2 + hexadecenoate in the cytosol. b-ketoacyl synthetase (n-C16:1) (EC 2.3.1.41), no gene assigned.
- ATP + H+ + hexadecenoate + 2-Acyl-sn-glycero-3-phosphoethanolamine hexadec-9-enoyl → PPi + AMP + phosphatidylethanolamine dihexadec-9enoyl in the cytosol. 2-acyl-glycerophospho-ethanolamine acyltransferase (n-C16:1) (EC 2.3.1.40), no gene assigned.
- 2 S-Adenosyl-L-methionine + phosphatidylethanolamine dihexadec-9enoyl → 2 S-Adenosyl-homocysteine + 3 H+ + cyclopropane phosphatidylethanolamine dihexadec-9,10-cyclo-anoyl in the cytosol. cyclopropane fatty acid synthase (Phosphatidylethanolamine, n-C16:0) (EC 2.1.1.79), no gene assigned.
- H2O + phosphatidylethanolamine dihexadec-9enoyl → H+ + hexadecenoate + 2-Acyl-sn-glycero-3-phosphoethanolamine hexadec-9-enoyl in the cytosol. Phospholipase A1 (phosphatidylethanolamine, n-C16:1) (periplasm) (EC 3.1.1.32), no gene assigned.
- ATP + H+ + hexadecenoate + 2-Acyl-sn-glycero-3-phosphoglycerol hexadec-9-enoyl → PPi + AMP + Phosphatidylglycerol dihexadec-9-enoyl in the cytosol. 2-acyl-glycerophospho-glycerol acyltransferase (n-C16:1) (EC 2.3.1.40), no gene assigned.
- 2 S-Adenosyl-L-methionine + Phosphatidylglycerol dihexadec-9-enoyl → 2 S-Adenosyl-homocysteine + 2 H+ + cyclopropane phosphatidylglycerol dihexadec-9,10-cyclo-anoyl in the cytosol. cyclopropane fatty acid synthase (Phosphatidylglycerol, n-C16:0) (EC 2.1.1.79), no gene assigned.
- H2O + Phosphatidylglycerol dihexadec-9-enoyl → H+ + hexadecenoate + 2-Acyl-sn-glycero-3-phosphoglycerol hexadec-9-enoyl in the cytosol. Phospholipase A1 (phosphatidylglycerol, n-C16:1) (periplasm) (EC 3.1.1.32), no gene assigned.
- ATP + CoA + H+ + hexadecenoate → PPi + AMP + Hexadecenoyl-CoA in the cytosol. fatty-acid-CoA ligase (hexadecenoate transport via vectoral Co-A coupling) (EC 6.2.1.3), no gene assigned.
- Hexadecenoyl-CoA ⇌ (2E)-Hexadecenoyl-CoA in the cytosol. hexadecenoyl-coa cis-trans isomerization (EC 5.3.3.8), no gene assigned.
- H2O + Phosphatidylglycerol dihexadec-9-enoyl → H+ + hexadecenoate + 1-Acyl-sn-glycero-3-phosphoglycerol hexadec-9-enoyl in the cytosol. Phospholipase A2 (phosphatidylglycerol, n-C16:1) (periplasm) (EC 3.1.1.4), no gene assigned.
- H2O + phosphatidylethanolamine dihexadec-9enoyl → H+ + hexadecenoate + 1-Acyl-sn-glycero-3-phosphoethanolamine hexadec-9-enoyl in the cytosol. Phospholipase A2 (phosphatidylethanolamine, n-C16:1) (periplasm) (EC 3.1.1.4), no gene assigned.
- 11 NADPH + 16 H+ + 6 Malonyl-CoA + Isovaleryl-CoA ⇌ 5 H2O + 11 NADP + 7 CoA + 6 CO2 + Fatty acid (Iso-C17:1) in the cytosol. b-ketoacyl synthetase (Iso-C17:1) (EC 2.3.1.41), no gene assigned.
- ATP + CoA + Fatty acid (Iso-C17:1) → PPi + AMP + Iso-C17:1 CoA in the cytosol. fatty-acid--CoA ligase (Iso-C17:1) (EC 6.2.1.3), no gene assigned.
- ATP + H2CO3 + Holo-[carboxylase] ⇌ ADP + Phosphate + H+ + Carboxybiotin-carboxyl-carrier protein in the cytosol. biotin-carboxyl-carrier-protein:carbon-dioxide ligase (ADP-forming) (EC 6.3.4.14), no gene assigned.
- Acetyl-CoA + Hexanoate ⇌ Acetate + Hexanoyl-CoA in the cytosol. Acetyl-CoA:hexanoate-CoA transferase (EC 2.8.3.8), no gene assigned.
- Acetyl-CoA + Spermidine → CoA + H+ + N8-Acetylspermidine in the cytosol. Spermidine acetyltransferase (N8) (EC 2.3.1.57), no gene assigned.
- 2 Acetyl-CoA + Spermine → 2 CoA + 2 H+ + N1,N12-Diacetylspermine in the cytosol. Spermidine acetyltransferase (spermine) (EC 2.3.1.57), no gene assigned.
- Acetyl-CoA + Phosphinothricin ⇌ CoA + N-Acetylphinothricin in the cytosol. acetyl-CoA:phosphinothricin N-acetyltransferase (EC 2.3.1.183), no gene assigned.
- Glycerol-3-phosphate + Palmitoyl-CoA → CoA + 1-hexadecanoyl-sn-glycerol 3-phosphate in the cytosol. palmitoyl-glycerol-3-phosphate O-acyltransferase (EC 2.3.1.15), no gene assigned.
- Palmitoyl-ACP + 1-hexadecanoyl-sn-glycerol 3-phosphate → ACP + 1,2-dihexadecanoyl-sn-glycerol 3-phosphate in the cytosol. 1-hexadecanoyl-sn-glycerol 3-phosphate O-acyltransferase (n-C16:0) (EC 2.3.1.51), no gene assigned.
- CTP + 1,2-dihexadecanoyl-sn-glycerol 3-phosphate ⇌ PPi + CDP-1,2-dihexadecanoylglycerol in the cytosol. CDP-diacylglycerol synthetase (n-C16:0) (EC 2.7.7.41), no gene assigned.
- Glycerol-3-phosphate + CDP-1,2-dihexadecanoylglycerol → CMP + Phosphatidylglycerophosphate dihexadecanoyl in the cytosol. Phosphatidylglycerol synthase (n-C16:0) (EC 2.7.8.5), no gene assigned.
- H2O + Phosphatidylglycerophosphate dihexadecanoyl → Phosphate + H+ + Phosphatidylglycerol dihexadecanoyl in the cytosol. phosphatidylglycerol phosphate phosphatase (n-C16:0) (EC 3.1.3.27), no gene assigned.
- L-Serine + CDP-1,2-dihexadecanoylglycerol → CMP + H+ + phosphatidylserine dihexadecanoyl in the cytosol. Phosphatidylserine syntase (n-C16:0) (EC 2.7.8.8), no gene assigned.
- H2O + 1,2-dihexadecanoyl-sn-glycerol 3-phosphate → H+ + Palmitate + 2-hexadecanoyl-sn-glycerol 3-phosphate in the cytosol. Phospholipase A1 (phosphatidate, n-C16:0) (periplasm) (EC 3.1.1.32), no gene assigned.
- H2O + 1,2-dihexadecanoyl-sn-glycerol 3-phosphate → H+ + Palmitate + 1-hexadecanoyl-sn-glycerol 3-phosphate in the cytosol. Phospholipase A2 (phosphatidate, n-C16:0) (periplasm) (EC 3.1.1.4), no gene assigned.
- Palmitoyl-CoA + 1-hexadecanoyl-sn-glycerol 3-phosphate → CoA + 1,2-dihexadecanoyl-sn-glycerol 3-phosphate in the cytosol. palmitoyl-1-acylglycerol-3-phosphate O-acyltransferase (EC 2.3.1.51), no gene assigned.
- H2O + phosphatidylethanolamine dioctadec-11-enoyl → H+ + L-2-Lysophosphatidylethanolamine + octadecenoate in the cytosol. Phospholipase A2 (phosphatidylethanolamine, n-C18:1) (periplasm) (EC 3.1.1.4), no gene assigned.
- L-Serine + CDP-1,2-dioctadec-11-enoylglycerol → CMP + H+ + phosphatidylserine dioctadec-11-enoyl in the cytosol. Phosphatidylserine syntase (n-C18:1) (EC 2.7.8.8), no gene assigned.
- H2O + 1,2-dioctadec-11-enoyl-sn-glycerol 3-phosphate → H+ + octadecenoate + 2-octadec-11-enoyl-sn-glycerol 3-phosphate in the cytosol. Phospholipase A1 (phosphatidate, n-C18:1) (periplasm) (EC 3.1.1.32), no gene assigned.
- H2O + 1,2-dioctadec-11-enoyl-sn-glycerol 3-phosphate → H+ + octadecenoate + 1-octadec-11-enoyl-sn-glycerol 3-phosphate in the cytosol. Phospholipase A2 (phosphatidate, n-C18:1) (periplasm) (EC 3.1.1.4), no gene assigned.
- NADPH + H+ + 3-oxo-cis-vacc-11-enoyl-[acyl-carrier protein] → NADP + (R)-3-hydroxy-cis-vacc-11-enoyl-[acyl-carrier protein] in the cytosol. 3-oxoacyl-[acyl-carrier-protein] reductase (n-C18:1) (EC 1.1.1.100), no gene assigned.
- Hexadecenoyl-ACP + 1-hexadec-9-enoyl-sn-glycerol 3-phosphate → ACP + 1,2-dihexadec-9-enoyl-sn-glycerol 3-phosphate in the cytosol. 1-hexadec-7-enoyl-sn-glycerol 3-phosphate O-acyltransferase (n-C16:1) (EC 2.3.1.51), no gene assigned.
- CTP + 1,2-dihexadec-9-enoyl-sn-glycerol 3-phosphate ⇌ PPi + CDP-1,2-dihexadec-9-enoylglycerol in the cytosol. CDP-diacylglycerol synthetase (n-C16:1) (EC 2.7.7.41), no gene assigned.
- Glycerol-3-phosphate + CDP-1,2-dihexadec-9-enoylglycerol ⇌ CMP + Phosphatidylglycerophosphate dihexadec-9-enoyl in the cytosol. Phosphatidylglycerol synthase (n-C16:1) (EC 2.7.8.5), no gene assigned.
- H2O + Phosphatidylglycerophosphate dihexadec-9-enoyl → Phosphate + H+ + Phosphatidylglycerol dihexadec-9-enoyl in the cytosol. phosphatidylglycerol phosphate phosphatase (n-C16:1) (EC 3.1.3.27), no gene assigned.
- L-Serine + CDP-1,2-dihexadec-9-enoylglycerol → CMP + H+ + phosphatidylserine dihexadec-9-enoyl in the cytosol. Phosphatidylserine syntase (n-C16:1) (EC 2.7.8.8), no gene assigned.
- H2O + 1,2-dihexadec-9-enoyl-sn-glycerol 3-phosphate → H+ + hexadecenoate + 2-hexadec-9-enoyl-sn-glycerol 3-phosphate in the cytosol. Phospholipase A1 (phosphatidate, n-C16:1) (periplasm) (EC 3.1.1.32), no gene assigned.
- H2O + 1,2-dihexadec-9-enoyl-sn-glycerol 3-phosphate → H+ + hexadecenoate + 1-hexadec-9-enoyl-sn-glycerol 3-phosphate in the cytosol. Phospholipase A2 (phosphatidate, n-C16:1) (periplasm) (EC 3.1.1.4), no gene assigned.
- Glycerol-3-phosphate + Hexadecenoyl-ACP → ACP + 1-hexadec-9-enoyl-sn-glycerol 3-phosphate in the cytosol. glycerol-3-phosphate acyltransferase (C16:1) (EC 2.3.1.15), no gene assigned.
- NADPH + H+ + 3-Oxooctadecanoyl-[acyl-carrier protein] → NADP + R-3-Hydroxyoctadecanoyl-acyl-carrierprotein- in the cytosol. 3-oxoacyl-[acyl-carrier-protein] reductase (n-C18:0) (EC 1.1.1.100), no gene assigned.
- Glycerol-3-phosphate + Palmitoyl-ACP → ACP + 1-hexadecanoyl-sn-glycerol 3-phosphate in the cytosol. glycerol-3-phosphate acyltransferase (C16:0) (EC 2.3.1.15), no gene assigned.
- NADPH + H+ + 3-oxo-cis-palm-9-eoyl-[acyl-carrier protein] → NADP + (R)-3-hydroxy-cis-palm-9-eoyl-[acyl-carrier protein] in the cytosol. 3-oxoacyl-[acyl-carrier-protein] reductase (n-C16:1) (EC 1.1.1.100), no gene assigned.
- Myristoyl-CoA + 1-tetradecanoyl-sn-glycerol 3-phosphate → CoA + 1,2-ditetradecanoyl-sn-glycerol 3-phosphate in the cytosol. myristoyl-1-acylglycerol-3-phosphate O-acyltransferase (EC 2.3.1.51), no gene assigned.
- CTP + 1,2-ditetradecanoyl-sn-glycerol 3-phosphate ⇌ PPi + CDP-1,2-ditetradecanoylglycerol in the cytosol. CDP-diacylglycerol synthetase (n-C14:0) (EC 2.7.7.41), no gene assigned.
- Glycerol-3-phosphate + CDP-1,2-ditetradecanoylglycerol ⇌ CMP + Phosphatidylglycerophosphate ditetradecanoyl in the cytosol. Phosphatidylglycerol synthase (n-C14:0) (EC 2.7.8.5), no gene assigned.
- H2O + Phosphatidylglycerophosphate ditetradecanoyl → Phosphate + H+ + Phosphatidylglycerol ditetradecanoyl in the cytosol. phosphatidylglycerol phosphate phosphatase (n-C14:0) (EC 3.1.3.27), no gene assigned.
- L-Serine + CDP-1,2-ditetradecanoylglycerol → CMP + H+ + phosphatidylserine ditetradecanoyl in the cytosol. Phosphatidylserine syntase (n-C14:0) (EC 2.7.8.8), no gene assigned.
- H2O + 1,2-ditetradecanoyl-sn-glycerol 3-phosphate → H+ + Myristic acid + 2-tetradecanoyl-sn-glycerol 3-phosphate in the cytosol. Phospholipase A1 (phosphatidate, n-C14:0) (periplasm) (EC 3.1.1.32), no gene assigned.
- H2O + 1,2-ditetradecanoyl-sn-glycerol 3-phosphate → H+ + Myristic acid + 1-tetradecanoyl-sn-glycerol 3-phosphate in the cytosol. Phospholipase A2 (phosphatidate, n-C14:0) (periplasm) (EC 3.1.1.4), no gene assigned.
- H2O + 1,2-didodecanoyl-sn-glycerol 3-phosphate → H+ + ddca + 2-dodecanoyl-sn-glycerol 3-phosphate in the cytosol. Phospholipase A1 (phosphatidate, n-C12:0) (periplasm) (EC 3.1.1.32), no gene assigned.
- ATP + CoA + H+ + ddca → PPi + AMP + Lauroyl-CoA in the cytosol. fatty-acid-CoA ligase (dodecanoate transport via vectoral Co-A coupling) (EC 6.2.1.3), no gene assigned.
- H2O + 1,2-didodecanoyl-sn-glycerol 3-phosphate → H+ + ddca + 1-dodecanoyl-sn-glycerol 3-phosphate in the cytosol. Phospholipase A2 (phosphatidate, n-C12:0) (periplasm) (EC 3.1.1.4), no gene assigned.
- Glycerol-3-phosphate + Dodecanoyl-ACP → ACP + 1-dodecanoyl-sn-glycerol 3-phosphate in the cytosol. glycerol-3-phosphate acyltransferase (C12:0) (EC 2.3.1.15), no gene assigned.
- H2O + phosphatidylethanolamine didodecanoyl → H+ + ddca + 1-Acyl-sn-glycero-3-phosphoethanolamine dodecanoyl in the cytosol. Phospholipase A2 (phosphatidylethanolamine, n-C12:0) (periplasm) (EC 3.1.1.4), no gene assigned.
- L-Serine + CDP-1,2-didodecanoylglycerol → CMP + H+ + phosphatidylserine didodecanoyl in the cytosol. Phosphatidylserine syntase (n-C12:0) (EC 2.7.8.8), no gene assigned.
- CTP + L-Cysteine + 4-phosphopantothenate → Phosphate + H+ + CDP + (R)-4'-Phosphopantothenoyl-L-cysteine in the cytosol. phosphopantothenate-cysteine ligase (EC 6.3.2.5), no gene assigned.
- 2-Oxobutyrate + 2-Hydroxyethyl-ThPP → TPP + 2-Aceto-2-hydroxybutanoate in the cytosol. (S)-2-Aceto-2-hydroxybutanoate pyruvate-lyase (carboxylating) (EC 2.2.1.6), no gene assigned.
- TPP + D-Xylulose5-phosphate ⇌ Glyceraldehyde3-phosphate + 2-(1,2-Dihydroxyethyl)-TPP in the cytosol. D-xylulose-5-phosphate:thiamin diphosphate (EC 2.2.1.1, 2.2.1.3), no gene assigned.
- TPP + Sedoheptulose7-phosphate ⇌ ribose-5-phosphate + 2-(1,2-Dihydroxyethyl)-TPP in the cytosol. D-Sedoheptulose-7-phosphate:thiamin diphosphate (EC 2.2.1.1), no gene assigned.
- H2O + Acetamide → NH3 + Acetate in the cytosol. Acetamide amidohydrolase (EC 3.5.1.4), no gene assigned.
- O2 + L-Malate → H2O2 + Oxaloacetate in the cytosol. (S)-Malate:oxygen oxidoreductase (EC 1.1.3.3), no gene assigned.
- H2O + cellobiose 6-phoshate → D-Glucose + D-glucose-6-phosphate in the cytosol. 6-Phospho-beta-D-glucosyl-(1,4)-D-gluxose glucohydrolase (EC 3.2.1.86), no gene assigned.
- ATP + D-Glucose → ADP + beta-D-Glucose 6-phosphate in the cytosol. Glucokinase (EC 2.7.1.2), no gene assigned.
- D-glucose-6-phosphate ⇌ D-fructose-6-phosphate in the cytosol. D-Glucose-6-phosphate ketol-isomerase (EC 5.3.1.9), no gene assigned.
- PPi + D-fructose-6-phosphate → Phosphate + H+ + D-fructose-1,6-bisphosphate in the cytosol. Pyrophosphate:D-fructose-6-phosphate 1-phosphotransferase (EC 2.7.1.90), no gene assigned.
- H2O + Glycerophosphodiester → Alcohol + Glycerol-3-phosphate in the cytosol. Glycerophosphodiester glycerophosphohydrolase (EC 3.1.4.46), no gene assigned.
- H2O + Alcohol + R-S-S-R → 2 RSH + ROOH in the cytosol. thiol-containing-reductant:hydroperoxide oxidoreductase (EC 1.11.1.15), no gene assigned.
- 2 RSH + ROOH ⇌ H2O + ROH + R-S-S-R in the cytosol. thiol-containing-reductant:hydroperoxide oxidoreductase (EC 1.11.1.15), no gene assigned.
- Glycerol-3-phosphate + Octadecanoyl-ACP → ACP + 1-octadecanoyl-sn-glycerol 3-phosphate in the cytosol. glycerol-3-phosphate acyltransferase (C18:0) (EC 2.3.1.15), no gene assigned.
- NAD + CoA + 3-Oxo-2-methylpropanoate → NADH + CO2 + Propionyl-CoA in the cytosol. 2-Methyl-3-oxopropanoate:NAD+ oxidoreductase (CoA-propanoylating) (EC 1.2.1.27), no gene assigned.
- 2 S + Dethiobiotin → BIOT + H2S in the cytosol. Dethiobiotin:sulfur sulfurtransferase (EC 2.8.1.6), no gene assigned.
- ATP + H+ + BIOT + Apo-[acetyl-CoA carboxylase] → PPi + AMP + Holo-[acetyl-CoA carboxylase] in the cytosol. Biotin:apo-[acetyl-CoA:carbondioxide ligase (ADP-forming)] ligase (EC 6.3.4.15), no gene assigned.
- 2 S-Adenosyl-L-methionine + 2 H2S + Protein N6-(octanoyl)lysine → 2 L-Methionine + 2 5'-Deoxyadenosine + Protein N6-(lipoyl)lysine in the cytosol. protein N6-(octanoyl)lysine:sulfur sulfurtransferase (EC 2.8.1.8), no gene assigned.
- S-Adenosyl-L-methionine + Dihydroflavodoxin + [Formate C-acetyltransferase]-glycine ⇌ L-Methionine + 5'-Deoxyadenosine + Flavodoxin semiquinone + [Formate C-acetyltransferase]-glycin-2-yl radical in the cytosol. Formate acetyltransferase-glycine (EC 1.97.1.4), no gene assigned.
- H2O + sn-glycero-3-Phospho-1-inositol → Glycerol-3-phosphate + L-Inositol in the cytosol. sn-Glycero-3-phospho-1-inositol glycerophosphohydrolase (EC 3.1.4.44, 3.1.4.46), no gene assigned.
- H2O + S-Ribosylhomocysteine → D-Ribose + Homocysteine in the cytosol. S-(5-deoxy-D-ribos-5-yl)-L-homocysteine homocysteine-lyase (EC 4.4.1.21), no gene assigned.
- Citrate ⇌ Isocitrate in the cytosol. citrate hydro-lyase (EC 4.2.1.3), no gene assigned.
- H+ + Tartrate → CO2 + Glycerate in the cytosol. (R,R)-Tartrate carboxy-lyase (EC 4.1.1.73), no gene assigned.
- 2 NADP + Tetrahydrobiopterin → 2 NADPH + 2 H+ + Biopterin in the cytosol. 5,6,7,8-Tetrahydrobiopterin:NADP+ oxidoreductase (EC 1.5.1.33), no gene assigned.
- NADPH + O2 + H+ + Androstenedione → H2O + NADP + 19-Hydroxyandrostenedione in the cytosol. rxn01340 (EC 1.14.14.1), no gene assigned.
- ATP + Kanamycin A → ADP + Kanamycin 3'-phosphate in the cytosol. ATP:kanamycin 3'-O-phosphotransferase (EC 2.7.1.95), no gene assigned.
- NADH + H+ + 3-Oxo-2-methylpropanoate → NAD + 3-Hydroxyisobutyrate in the cytosol. 3-Hydroxy-2-methylpropanoate:NAD+ oxidoreductase (EC 1.1.1.31, 1.1.1.35), no gene assigned.
- Succinyl-CoA + Meglutol ⇌ Succinate + HMG-CoA in the cytosol. succinyl-CoA:3-hydroxy-3-methylglutarate CoA-transferase (EC 2.8.3.13), no gene assigned.
- H2O + Pyrimidine 5'-nucleotide → 3 H+ + ribose-5-phosphate + Pyrimidine in the cytosol. Pyrimidine-5'-nucleotide phosphoribo(deoxyribo)hydrolase (EC 3.2.2.10), no gene assigned.
- Phosphate + H+ + Nebularine ⇌ Purine + Ribose 1-phosphate in the cytosol. Purine nucleoside:orthophosphate ribosyltransferase (EC 2.4.2.1), no gene assigned.
- H2O + Allantoin → H+ + Allantoate in the cytosol. Allantoin amidohydrolase (EC 3.5.2.5), no gene assigned.
- NADPH + O2 + H+ + Testosterone → H2O + NADP + 19-Hydroxytestosterone in the cytosol. rxn01811 (EC 1.14.14.1), no gene assigned.
- H2O + D-O-Phosphoserine → Phosphate + H+ + D-Serine in the cytosol. D-O-Phosphoserine phosphohydrolase (EC 3.1.3.3), no gene assigned.
- dTDPglucose ⇌ dTDP-galactose in the cytosol. dTDPglucose 4-epimerase (EC 5.1.3.2), no gene assigned.
- 2-Oxo-3-hydroxyisovalerate → ALCTT in the cytosol. 2-Acetolactate methylmutase (EC 5.4.99.3, 1.1.1.86), no gene assigned.
- H2O + 3-Hydroxyisobutyryl-CoA → CoA + H+ + 3-Hydroxyisobutyrate in the cytosol. 3-Hydroxy-2-methylpropanoyl-CoA hydrolase (EC 3.1.2.4), no gene assigned.
- H2O + L-methylmalonyl-CoA → CoA + H+ + Methylmalonate in the cytosol. rxn02425, no gene assigned.
- H2O + GA2 → N-Acetyl-D-chondrosamine + LacCer in the cytosol. beta-D-Galactosyl-1,4-beta-D-glucosylceramide (EC 3.2.1.52), no gene assigned.
- O2 + Gallate → 2 H+ + 4-Carboxy-2-hydroxyhexa-2,4-dienedioate in the cytosol. Gallate:oxygen 4,5-oxidoreductase (decyclizing) (EC 1.13.11.8), no gene assigned.
- H2O + 4-Carboxy-2-hydroxyhexa-2,4-dienedioate ⇌ 4-oxalcitromalate in the cytosol. 4-oxalmesaconate hydratase (EC 4.2.1.80), no gene assigned.
- 4 NADPH + 2 H+ + Selenite → 3 H2O + 4 NADP + Selenide in the cytosol. Hydrogen selenide:NADP+ oxidoreductase (EC 1.8.1.2), no gene assigned.
- NAD + (S,S)-2,3-Butanediol ⇌ NADH + H+ + (S)-Acetoin in the cytosol. (S,S)-Butane-2,3-diol:NAD+ oxidoreductase (EC 1.1.1.76), no gene assigned.
- H2O + Globoside → N-Acetyl-D-chondrosamine + Trihexosylceramide in the cytosol. Trihexosylceramide N-acetylhexosaminohydrolase (EC 3.2.1.52), no gene assigned.
- 3-Phospho-D-erythronate ⇌ H2O + Phosphoenol-4-deoxy-3-tetrulosonate in the cytosol. 3-Phospho-D-erythronate hydro-lyase (EC 4.2.1.11), no gene assigned.
- NADP + Phosphate + L-Glutamate1-semialdehyde ⇌ NADPH + L-Glutamyl 1-phosphate in the cytosol. (S)-4-Amino-5-oxopentanoate:NADP+ 5-oxidoreductase (EC 1.2.1.41), no gene assigned.
- H2O + Glycodeoxycholate ⇌ Glycine + Deoxycholate in the cytosol. Glycodeoxycholate amidohydrolase (EC 3.5.1.24), no gene assigned.
- H2O + L-Prolinylglycine ⇌ Glycine + L-Proline in the cytosol. aminopeptidase (pro-gly) (EC 3.4.11.2), no gene assigned.
- Glycine + H+ + Lipoamide ⇌ CO2 + S-aminomethyldihydrolipoamide in the cytosol. glycine-cleavage complex (lipoamide), mitochondrial (EC 1.4.4.2), no gene assigned.
- Tetrahydrofolate + S-aminomethyldihydrolipoamide ⇌ NH3 + 5-10-Methylenetetrahydrofolate + Dihydrolipoamide in the cytosol. glycine-cleavage system (lipoamide) irreversible, mitochondrial (EC 2.1.2.10), no gene assigned.
- 5-10-Methylenetetrahydrofolate + FADH2 ⇌ FAD + 5-Methyltetrahydrofolate in the cytosol. 5-Methyltetrahyfrofolate:(acceptor) oxidoreductase (EC 1.5.1.20, 1.7.99.5), no gene assigned.
- 5-10-Methylenetetrahydrofolate + dUMP + FMNH2 ⇌ FMN + Tetrahydrofolate + dTMP in the cytosol. TMDSf (EC 2.1.1.45), no gene assigned.
- NAD + Tetrahydrofolate → NADH + 3 H+ + Folate in the cytosol. 5,6,7,8-Tetrahydrofolate:NAD+ oxidoreductase (EC 1.5.1.3), no gene assigned.
- NADP + Tetrahydrofolate → NADPH + 3 H+ + Folate in the cytosol. 5,6,7,8-Tetrahydrofolate:NADP+ oxidoreductase (EC 1.5.1.3), no gene assigned.
- NAD + Dihydrolipoamide ⇌ NADH + H+ + Lipoamide in the cytosol. Dihydrolipoamide:NAD+ oxidoreductase (EC 1.8.1.4), no gene assigned.
- 2-Oxoglutarate + H+ + Lipoamide → CO2 + S-Succinyldihydrolipoamide in the cytosol. 2-oxoglutarate:[dihydrolipoyllysine-residue (EC 1.2.4.2), no gene assigned.
- H+ + Lipoamide + 2-Oxoadipate → CO2 + S-Glutaryldihydrolipoamide in the cytosol. 2-Oxoadipate:lipoamde 2-oxidoreductase(decarboxylating and (EC 1.2.4.2), no gene assigned.
- Glutaryl-CoA + Dihydrolipoamide ⇌ CoA + S-Glutaryldihydrolipoamide in the cytosol. Glutaryl-CoA:dihydrolipoamide S-succinyltransferase (EC 2.3.1.61), no gene assigned.
- L-Proline + Ubiquinone-8 → H+ + 1-Pyrroline-5-carboxylate + Ubiquinol-8 in the cytosol. proline oxidase (EC 1.5.1.2), no gene assigned.
- H2O + Taurodeoxycholate ⇌ Taurine + Deoxycholate in the cytosol. Taurodeoxycholate amidohydrolase (EC 3.5.1.24), no gene assigned.
- FADH2 + 3alpha,7alpha-Dihydroxy-5beta-cholest-24-enoyl-CoA → FAD + 3alpha,7alpha-Dihydroxy-5beta-cholestanoyl-CoA in the cytosol. rxn03129 (EC 1.3.99.-), no gene assigned.
- FADH2 + 3alpha,7alpha,12alpha-Trihydroxy-5beta-cholest-24-enoyl-CoA → FAD + 3alpha,7alpha,12alpha-Trihydroxy-5beta-cholestanoyl-CoA in the cytosol. rxn03148 (EC 1.3.99.-), no gene assigned.
- H2O + ATP + Selenomethionine ⇌ Phosphate + PPi + Se-Adenosylselenomethionine in the cytosol. ATP:L-methione S-adenosyltransferase (EC 2.5.1.6), no gene assigned.
- NADPH + H+ + GDP-4-oxo-L-rhamnose → NADP + GDP-L-rhamnose in the cytosol. dTDP-6-deoxy-L-mannose:NADP+ 4-oxidoreductase (EC 1.1.1.133), no gene assigned.
- 4-Carboxy-4-hydroxy-2-oxoadipate ⇌ H2O + 4-Carboxy-2-oxo-3-hexenedioate in the cytosol. 4-Carboxy-4-hydroxy-2-oxoadipate hydro-lyase (EC 4.2.1.80), no gene assigned.
- NAD + 5beta-Cholestane-3alpha,7alpha,26-triol ⇌ NADH + H+ + 3alpha,7alpha-Dihydroxy-5beta-cholestan-26-al in the cytosol. rxn03282 (EC 1.1.1.1), no gene assigned.
- CoA + 3alpha,7alpha-Dihydroxy-5beta-24-oxocholestanoyl-CoA → Propionyl-CoA + Chenodeoxyglycocholoyl-CoA in the cytosol. Propanoyl-CoA:acetyl-CoA C-acyltransferase (EC 2.3.1.16), no gene assigned.
- H2O + Se-Adenosylselenohomocysteine ⇌ Adenosine + Selenohomocysteine in the cytosol. Se-Adenosylselenohomocysteine hydrolase (EC 3.3.1.1), no gene assigned.
- ATP + NH3 + Undecaprenyl-diphospho-N-acetylmuramoyl--N-acetylglucosamine-L-ala-D-glu-meso-2-6-diaminopimeloyl-D-ala-D-ala → ADP + Phosphate + H+ + Undecaprenyl-diphospho-N-acetylmuramoyl-(N-acetylglucosamine)-L-alanyl-D-glutaminyl-meso-2,6-diaminopimeloyl-D-alanyl-D-alanine in the cytosol. Undecaprenyl-diphospho-N-acetylmuramoyl-(N-acetylglucosamine)- (EC 6.3.1.2), no gene assigned.
- Undecaprenyl-diphospho-N-acetylmuramoyl-(N-acetylglucosamine)-L-alanyl-D-glutaminyl-meso-2,6-diaminopimeloyl-D-alanyl-D-alanine + 5 Glycyl-tRNA(Gly) → 5 H+ + Undecaprenyl-diphospho-N-acetylmuramoyl-(N-acetylglucosamine)-L- alanyl-D-glutaminyl-meso-2,6-diaminopimeloyl-(glycyl)5-D-alanyl-D- alanine + 5 tRNA(Gly) in the cytosol. L-Alanyl-tRNA:UDP-N-acetylmuramoyl-L-alanyl-D-glutamyl-L-lysyl-D- (EC 2.3.2.10), no gene assigned.
- 4 H+ + Undecaprenyl-diphospho-N-acetylmuramoyl-(N-acetylglucosamine)-L- alanyl-D-isoglutaminyl-L-lysyl-(glycyl)5-D-alanyl-D-alanine + 5 tRNA(Gly) → Undecaprenyl-diphospho-N-acetylmuramoyl-(N-acetylglucosamine)-L-alanyl-D-isoglutaminyl-L-lysyl-D-alanyl-D-alanine + 5 Glycyl-tRNA(Gly) in the cytosol. L-Alanyl-tRNA:UDP-N-acetylmuramoyl-L-alanyl-D-glutamyl-L-lysyl-D- (EC 2.3.2.10), no gene assigned.
- Undecaprenyl-diphospho-N-acetylmuramoyl-(N-acetylglucosamine)-L-alanyl-D-glutaminyl-L-lysyl-D-alanyl-D-alanine + 5 Glycyl-tRNA(Gly) → 5 H+ + Undecaprenyl-diphospho-N-acetylmuramoyl-(N-acetylglucosamine)-L- alanyl-D-glutaminyl-L-lysyl-(glycyl)5-D-alanyl-D-alanine + 5 tRNA(Gly) in the cytosol. L-Alanyl-tRNA:UDP-N-acetylmuramoyl-L-alanyl-D-glutamyl-L-lysyl-D- (EC 2.3.2.10), no gene assigned.
- HCN + Thioglycol ⇌ H+ + Ethanol + Thiocyanate in the cytosol. Mercaptoethanol:cyanide sulfurtransferase (EC 2.8.1.2), no gene assigned.
- trans-3-Chloro-2-propene-1-ol → 2 H+ + 3-Chloroallyl aldehyde in the cytosol. rxn03548 (EC 1.1.1.1), no gene assigned.
- cis-3-Chloro-2-propene-1-ol → 2 H+ + 3-Chloroallyl aldehyde in the cytosol. rxn03549 (EC 1.1.1.1), no gene assigned.
- H2O + DNTP → H2S + Paraoxon in the cytosol. Parathion:oxygen oxidoreductase (RH-hydroxylating or -epoxidizing) (EC 1.14.14.1), no gene assigned.
- H2O + 2-Hydroxy-5-methyl-cis,cis-muconic semialdehyde → Formate + H+ + 2-Oxohex-trans-4-enoate in the cytosol. 2-Hydroxy-5-methyl-cis,cis-muconic semialdehyde formylhydrolase (EC 3.7.1.9), no gene assigned.
- H2O + Formyl-L-methionyl peptide ⇌ Formate + H+ + Methionyl peptide in the cytosol. Formyl-L-methionyl peptide amidohydrolase (EC 3.5.1.88), no gene assigned.
- H2O + 2-Oxohex-trans-4-enoate → 4-Hydroxy-2-oxohexanoate in the cytosol. rxn03609 (EC 4.2.1.80), no gene assigned.
- H+ + Methylmalonyl-CoA → CO2 + Propionyl-CoA in the cytosol. Methylmalonyl-CoA carboxy-lyase (EC 4.1.1.9), no gene assigned.
- Undecaprenylphosphate + UDP-N-acetylmuramoyl-L-alanyl-D-glutamyl-L-lysyl-D-alanyl-D-alanine ⇌ UMP + N-acetylmuramoyl-L-alanyl-D-glutamyl-L-lysyl-D-alanyl-D-alanine-diphosphoundecaprenol in the cytosol. UDPMurAc(oyl-L-Ala-D-gamma-Glu-L-Lys-D-Ala-D-Ala):undecaprenyl- (EC 2.7.8.13), no gene assigned.
- UDP-N-acetylglucosamine + N-acetylmuramoyl-L-alanyl-D-glutamyl-L-lysyl-D-alanyl-D-alanine-diphosphoundecaprenol ⇌ UDP + Undecaprenyl-diphospho-N-acetylmuramoyl-(N-acetylglucosamine)-L-alanyl-D-glutamyl-L-lysyl-D-alanyl-D-alanine in the cytosol. UDP-N-acetylglucosamine-N-acetylmuramyl-(pentapeptide)pyrophosphoryl-undecaprenol N-acetylglucosamine transferase (EC 2.4.1.227), no gene assigned.
- ATP + NH3 + Undecaprenyl-diphospho-N-acetylmuramoyl-(N-acetylglucosamine)-L-alanyl-D-glutamyl-L-lysyl-D-alanyl-D-alanine → ADP + Phosphate + H+ + Undecaprenyl-diphospho-N-acetylmuramoyl-(N-acetylglucosamine)-L-alanyl-D-glutaminyl-L-lysyl-D-alanyl-D-alanine in the cytosol. Undecaprenyl-diphospho-N-acetylmuramoyl-(N-acetylglucosamine)- (EC 6.3.1.2), no gene assigned.
- NADH + H+ + L-Sorbose → NAD + L-Iditol in the cytosol. L-iditol:NAD+ 2-oxidoreductase (EC 1.1.1.14), no gene assigned.
- Isopentenyldiphosphate + all trans Decaprenyl diphosphate → PPi + Bactoprenyl diphosphate in the cytosol. di-trans,poly-cis-decaprenyl-diphosphate:isopentenyl-diphosphate (EC 2.5.1.31), no gene assigned.
- Undecaprenyl-diphospho-N-acetylmuramoyl--N-acetylglucosamine-L-ala-D-glu-meso-2-6-diaminopimeloyl-D-ala-D-ala + two linked disacharide pentapeptide murein units (uncrosslinked, middle of chain) ⇌ Bactoprenyl diphosphate + three linked disacharide pentapeptide murein units (uncrosslinked, middle of chain) in the cytosol. murein polymerizing transglycosylase 2 (three linked units), no gene assigned.
- three linked disacharide pentapeptide murein units (uncrosslinked, middle of chain) ⇌ 2 D-Alanine + three disacharide linked murein units (pentapeptide crosslinked tetrapeptide (A2pm->D-ala) tetrapeptide corsslinked tetrapeptide (A2pm->D-ala)) (middle of chain) in the cytosol. murein crosslinking transpeptidase 1A:(A2pm->D-ala) (periplasm), no gene assigned.
- H2O + O2 + D-Alanine → NH3 + Pyruvate + H2O2 in the cytosol. D-alanine:oxygen oxidoreductase (deaminating) (EC 1.4.3.3, 1.4.3.19), no gene assigned.
- H2O + two disacharide linked murein units, pentapeptide crosslinked tetrapeptide (A2pm->D-ala) (middle of chain) ⇌ D-Alanine + two disacharide linked murein units, tetrapeptide corsslinked tetrapeptide (A2pm->D-ala) (middle of chain) in the cytosol. murein D,D-carboxypeptidase (murein5px4p) (periplasm) (EC 3.4.16.4), no gene assigned.
- H2O + three disacharide linked murein units (pentapeptide crosslinked tetrapeptide (A2pm->D-ala) tetrapeptide corsslinked tetrapeptide (A2pm->D-ala)) (middle of chain) ⇌ D-Alanine + three disacharide linked murein units (tetrapeptide crosslinked tetrapeptide (A2pm->D-ala) & tetrapeptide corsslinked tetrapeptide (A2pm->D-ala)) (middle of chain) in the cytosol. murein D,D-carboxypeptidase (murein5px4px4p) (periplasm) (EC 3.4.16.4), no gene assigned.
- H2O + two linked disacharide pentapeptide murein units (uncrosslinked, middle of chain) ⇌ D-Alanine + two linked disacharide pentapeptide and tetrapeptide murein units (uncrosslinked, middle of chain) in the cytosol. murein D,D-carboxypeptidase (murein5p5p) (periplasm) (EC 3.4.16.4), no gene assigned.